Glycerolipid metabolism in Lacticaseibacillus rhamnosus
Subsystem of Lactobacillus rhamnosus PEL5 (Tjmoutinho/Lactobacillus), a genome-scale metabolic model of Lacticaseibacillus rhamnosus. It holds 3 reactions and 5 genes.
The model file names no subsystems; reactions are grouped by the subsystem or pathway that their identifiers have in BiGG, VMH, KEGG or MetaCyc, so a group may be only a fragment of its pathway.

reaction | equation | compartment | EC | gene rule | PMID
glycerol:NAD+ 2-oxidoreductase | NAD + Glycerol ⇌ NADH + H+ + Glycerone | cytosol | 1.1.1.6 | 1457395_._3_._peg_._1964 or 1457395_._3_._peg_._1964 | -
ATP:glycerol 3-phosphotransferase | ATP + Glycerol ⇌ ADP + H+ + Glycerol-3-phosphate | cytosol | 2.7.1.30 | 1457395_._3_._peg_._2366 or 1457395_._3_._peg_._407 | -
Glycerol:NAD+ oxidoreductase | NAD + Glycerol ⇌ NADH + H+ + D-Glyceraldehyde | cytosol | 1.1.1.-, 1.1.1.1, 1.1.1.21 | 1457395_._3_._peg_._1509 or 1457395_._3_._peg_._2683 | -

Genes: 1457395_._3_._peg_._1964, 1457395_._3_._peg_._2366, 1457395_._3_._peg_._407, 1457395_._3_._peg_._1509, 1457395_._3_._peg_._2683